AGORA2 Salmonella enterica subsp enterica serovar Agona str 73 H 09: Pyruvate metabolism
Organism: Salmonella enterica subsp enterica serovar Agona str 73 H 09
33 reactions and 64 genes.

- Water + S-(2-Hydroxyacyl)glutathione <=> 2-Hydroxy carboxylate + Reduced glutathione in the cytosol. S-(2-Hydroxyacyl)glutathione hydrolase, encoded by WP_000286123.1.
- Reduced glutathione + methylglyoxal => (R)-S-lactoylglutathionate(1-) in the cytosol. Lactoylglutathione Lyase (EC 4.4.1.5), encoded by SA73_RS12260 or WP_001237787.1.
- Water + (R)-S-lactoylglutathionate(1-) => Reduced glutathione + proton + D-lactate in the cytosol. Hydroxyacylglutathione Hydrolase (EC 3.1.2.6), encoded by (SA73_RS27690 or WP_001052773.1) or WP_000286123.1.
- 2 Ferricytochrome c + D-lactate => 2 Ferrocytochrome C + 2 proton + Pyruvate in the cytosol. D-Lactate dehydrogenase irreversible (EC 1.1.2.4, 1.1.2.5), encoded by SA73_RS18395 or WP_000095234.1 or SA73_RS23660.
- 2-Oxobutanoate + proton + Pyruvate => (S)-2-Aceto-2-hydroxybutanoate + Carbon dioxide in the cytosol. 2-aceto-2-hydroxybutanoate synthase (EC 2.2.1.6), encoded by WP_000168438.1.
- Acetylenedicarboxylate + Water + proton <=> Carbon dioxide + Pyruvate in the cytosol. acetylenedicarboxylate carboxy-lyase (pyruvate-forming), encoded by WP_001173237.1.
- D-lactate + Nicotinamide adenine dinucleotide <=> proton + Nicotinamide adenine dinucleotide - reduced + Pyruvate in the cytosol. D-Lactate Dehydrogenase (EC 1.1.1.28), encoded by (WP_000095234.1 or SA73_RS23660 or SA73_RS18395) or (WP_000095234.1 or SA73_RS23660 or SA73_RS18395).
- Coenzyme A + Pyruvate => Acetyl-CoA + Formate in the cytosol. pyruvate formate lyase (EC 2.3.1.54), encoded by (SA73_RS13725 or SA73_RS15185 or SA73_RS21155) or (SA73_RS13720 or SA73_RS21145).
- Acetaldehyde + Coenzyme A + Nicotinamide adenine dinucleotide <=> Acetyl-CoA + proton + Nicotinamide adenine dinucleotide - reduced in the cytosol. acetaldehyde dehydrogenase (acetylating) (EC 1.2.1.10), encoded by SA73_RS15910 or SA73_RS17890.
- Acetyl-CoA + Carboxybiotin-carboxyl-carrier protein => Holocarboxylase (biotin covalent bound to Lys residue of apoC) + Malonyl-CoA in the cytosol. Acetyl-CoA:carbon-dioxide ligase (ADP-forming) (EC 6.4.1.2), encoded by SA73_RS07630 and SA73_RS26565.
- Acetyl-CoA + Carbon dioxide + Reduced ferredoxin <=> Coenzyme A + Oxidized ferredoxin + proton + Pyruvate in the cytosol. Pyruvate-flavodoxin oxidoreductase (EC 1.2.7.-) (EC 1.2.7.1), encoded by SA73_RS18380.
- Water + Pyruvate + Ubiquinone-8 => Acetate + Carbon dioxide + Ubiquinol-8 in the cytosol. pyruvate oxidase (EC 1.2.2.2), encoded by SA73_RS13495.
- Acetate + ATP <=> Acetyl phosphate + ADP in the cytosol. acetate kinase (EC 2.7.2.1), encoded by (SA73_RS15190 or SA73_RS07485 or WP_000095689.1) or (WP_001001854.1 or SA73_RS15190 or WP_000120647.1).
- Acetyl phosphate + Water => Acetate + proton + hydrogenphosphate in the cytosol. acylphosphatase (2) (EC 3.6.1.7), encoded by SA73_RS21445.
- Acetate + Diphosphate => Acetyl phosphate + hydrogenphosphate in the cytosol. Pyrophosphate:acetate phosphotransferase, encoded by SA73_RS10345 or WP_000855343.1 or SA73_RS26760 or WP_000428749.1.
- Acetyl-CoA + hydrogenphosphate <=> Acetyl phosphate + Coenzyme A in the cytosol. phosphotransacetylase (EC 2.3.1.8), encoded by SA73_RS07490 or WP_000086692.1.
- proton + Pyruvate => Acetaldehyde + Carbon dioxide in the cytosol. pyruvate decarboxylase (EC 4.1.1.1), encoded by SA73_RS07815 or SA73_RS07815.
- proton + O2 + hydrogenphosphate + Pyruvate => Acetyl phosphate + Carbon dioxide + Hydrogen peroxide in the cytosol. pyruvate oxidase (EC 1.2.3.3), encoded by WP_000815324.1.
- D-lactate + Ubiquinone-8 => Pyruvate + Ubiquinol-8 in the cytosol. D-lactate dehydrogenase (EC 1.1.2.4), encoded by SA73_RS18395 or SA73_RS23660 or WP_000095234.1.
- Aminoacetaldehyde + Water + Nicotinamide adenine dinucleotide <=> Glycine + 2 proton + Nicotinamide adenine dinucleotide - reduced in the cytosol. aldehyde dehydrogenase (aminoacetaldehyde, nad[c]) (EC 1.2.1.3), encoded by WP_001097674.1 or WP_000985847.1 or SA73_RS09355 or WP_001075642.1 or WP_000153505.1 or WP_000183988.1.
- (R)-Acetoin <=> (S)-Acetoin in the cytosol. (R)-Acetoin racemase, encoded by WP_000816286.1 or SA73_RS24700 or SA73_RS27740.
- Carbon dioxide + Nicotinamide adenine dinucleotide - reduced + Succinyl-CoA => 2-Oxoglutarate + Coenzyme A + Nicotinamide adenine dinucleotide in the cytosol. 2-Oxogluterate synthase (EC 1.2.4.2, 1.8.1.4, 2.3.1.61), encoded by SA73_RS19360 or SA73_RS19365 or WP_000972961.1.
- D-Glyceraldehyde + proton + Nicotinamide adenine dinucleotide - reduced <=> Glycerol + Nicotinamide adenine dinucleotide in the cytosol. alcohol dehydrogenase (glycerol) (EC 1.1.1.1), encoded by SA73_RS26665 or SA73_RS18805 or SA73_RS17890 or WP_000152567.1 or WP_000864936.1.
- enol-Oxaloacetate <=> Acetylenedicarboxylate + Water in the cytosol. 2-Hydroxyethylenedicarboxylate hydro-lyase, encoded by WP_001173237.1.
- Water + (S)-lactaldehyde + Nicotinamide adenine dinucleotide => 2 proton + L-lactate + Nicotinamide adenine dinucleotide - reduced in the cytosol. Lactaldehyde Dehydrogenase (EC 1.2.1.22), encoded by SA73_RS14500 or SA73_RS24435.
- L-lactate => Acetaldehyde + Formate in the cytosol. S lactate acetaldehyde lyase formate forming, encoded by SA73_RS20020.
- 2 Ferricytochrome c + L-lactate => 2 Ferrocytochrome C + 2 proton + Pyruvate in the cytosol. L-Lactate dehydrogenase, irreversible, encoded by SA73_RS14425.
- L-lactate + Ubiquinone-8 => Pyruvate + Ubiquinol-8 in the cytosol. L-Lactate dehydrogenase (ubiquinone) (EC 1.1.2.3), encoded by SA73_RS14425.
- L-lactate + Menaquinone 8 => Menaquinol 8 + Pyruvate in the cytosol. L-Lactate dehydrogenase (menaquinone) (EC 1.1.2.3), encoded by SA73_RS14425.
- glycolaldehyde + proton + Nicotinamide adenine dinucleotide - reduced <=> 1,2-Ethanediol + Nicotinamide adenine dinucleotide in the cytosol. Lactaldehyde reductase (glycolaldehyde), encoded by WP_000013565.1 or SA73_RS08610 or WP_000009261.1.
- L-malate + Nicotinamide adenine dinucleotide phosphate => Carbon dioxide + Nicotinamide adenine dinucleotide phosphate - reduced + Pyruvate in the cytosol. Malic Enzyme (NADP) (EC 1.1.1.40), encoded by WP_000344299.1 or SA73_RS15950.
- Dihydroxyacetone phosphate => methylglyoxal + hydrogenphosphate in the cytosol. Methylglyoxal Synthase (EC 4.2.3.3), encoded by WP_000424187.1 or SA73_RS21410.
- Carbon dioxide + Water + Phosphoenolpyruvate => proton + Oxaloacetate + hydrogenphosphate in the cytosol. phosphoenolpyruvate carboxylase (EC 4.1.1.31), encoded by WP_001005548.1 or SA73_RS24535.